UDP-N-acetyl-alpha-D-mannosaminouronate biosynthesis in an organism or community that the file does not name
Subsystem of 2775506928_genes (wtscott31/megasphaera-mjr8396c-gem), a genome-scale metabolic model of an organism or community that the file does not name. It holds 3 reactions and 1 gene.

1. UDP-N-acetyl-D-glucosamine 2-epimerase (rxn00292_c0), EC 5.1.3.14
   H2O + UDP-N-acetylglucosamine -> UDP + N-Acetyl-D-mannosamine  (cytosol)

2. UDP-N-acetyl-D-glucosamine 2-epimerase (rxn00297_c0), EC 5.1.3.14
   UDP-N-acetylglucosamine <-> UDP-N-acetyl-D-mannosamine  (cytosol)
   Genes: 2776382203

3. N-acetyl-D-mannosamine N-acetylmannosaminohydrolase (rxn01953_c0), EC 5.1.3.14
   H2O + UDP-N-acetyl-D-mannosamine -> UDP + N-Acetyl-D-mannosamine  (cytosol)
   Genes: 2776382203